Vitamin B2 metabolism in Actinobacillus pleuropneumoniae serovar 6 str Femo
Subsystem of AGORA2 Actinobacillus pleuropneumoniae serovar 6 str Femo, a genome-scale metabolic model of Actinobacillus pleuropneumoniae serovar 6 str Femo, version 2.01. It holds 14 reactions and 11 genes.

- D-ribulose 5-phosphate(2-) → 3,4-dihydroxy-2-butanone 4-phosphate + Formate + H+ in the cytosol. 3,4-Dihydroxy-2-butanone-4-phosphate synthase (EC 4.1.99.12), encoded by 754256.7.460_6.peg.
- 4-(1-D-Ribitylamino)-5-aminouracil + 3,4-dihydroxy-2-butanone 4-phosphate → 6,7-Dimethyl-8-(1-D-ribityl)lumazine + 2 H2O + phosphate in the cytosol. riboflavin synthase (EC 2.5.1.9), encoded by 754256.7.461_8.peg.
- 2 6,7-Dimethyl-8-(1-D-ribityl)lumazine → 4-(1-D-Ribitylamino)-5-aminouracil + Riboflavin in the cytosol. riboflavin synthase (EC 2.5.1.9), encoded by 754256.7.459_10.peg.
- ATP + Riboflavin → ADP + FMN + H+ in the cytosol. Riboflavin Kinase (EC 2.7.1.26), encoded by 754256.7.90_17_19.peg.
- ATP + FMN + H+ → FAD + Diphosphate in the cytosol. FMN Adenylyltransferase (EC 2.7.7.2), encoded by 754256.7.90_17_19.peg.
- FMN + H+ + NADH → Reduced FMN + NAD+ in the cytosol. FMN reductase (EC 1.5.1.29), encoded by WP_005609428.1.
- 2,5-Diamino-6-(ribosylamino)-4-(3H)-pyrimidinone 5-phosphate + H2O + H+ → 5-Amino-6-(5-phosphoribosylamino)uracil + Ammonium in the cytosol. diaminohydroxyphosphoribosylaminopryrimidine deaminase (25drapp) (EC 3.5.4.26), encoded by 754256.7.458_2_5.peg.
- 5-Amino-6-(5-phosphoribosylamino)uracil + H+ + NADPH → 5-Amino-6-(5-phosphoribitylamino)uracil + NADP+ in the cytosol. 5-amino-6-(5-phosphoribosylamino)uracil reductase (EC 1.1.1.193), encoded by 754256.7.458_2_5.peg.
- 5-Amino-6-(5-phosphoribitylamino)uracil + H2O → 4-(1-D-Ribitylamino)-5-aminouracil + phosphate in the cytosol. pyrimidine phosphatase (EC 3.1.3.-), no gene assigned.
- 4 Fe2+ + 4 H+ + O2 → 4 Fe3+ + 2 H2O in the cytosol. Ferroxidase (EC 1.16.3.1), encoded by APP6_RS08850.
- GTP + 3 H2O → 2,5-Diamino-6-hydroxy-4-(5-phosphoribosylamino)-pyrimidine + Formate + 2 H+ + Diphosphate in the cytosol. GTP cyclohydrolase II (EC 3.5.4.25), encoded by 754256.7.460_6.peg.
- 2,5-Diamino-6-hydroxy-4-(5-phosphoribosylamino)-pyrimidine + H2O + H+ → 5-Amino-6-(5-phosphoribosylamino)uracil + Ammonium in the cytosol. diaminohydroxyphosphoribosylaminopyrimidine deaminase (EC 3.5.4.26), encoded by APP6_RS01400 and APP6_RS01400.
- ATP + GTP → AMP + Guanosine 3-diphosphate 5-triphosphate + H+ in the cytosol. GTP diphosphokinase (EC 2.7.6.5), encoded by APP6_RS08725.
- H2O + NMN → phosphate + N-Ribosylnicotinamide in the cytosol. 5-Nucleotidase (dTMP) (EC 3.1.3.35, 3.1.3.5, 3.1.3.89), encoded by APP6_RS02720 or APP6_RS10190.